One subsystem of bin1.mdl (vicru93/Community-scale-metabolic-modelling-in-AD), a genome-scale metabolic model of an organism or community that the file does not name: 6 reactions and 12 genes.
The model file names no subsystems; reactions are grouped by the subsystem or pathway that their identifiers have in BiGG, VMH, KEGG or MetaCyc, so a group may be only a fragment of its pathway.

1. dTTP:alpha-D-glucose-1-phosphate thymidylyltransferase, EC 2.7.7.24
   Glucose-1-phosphate + TTP → PPi + dTDPglucose  (cytosol)
   Genes: Desemzia_incerta.CDS.1363_mRNA and Desemzia_incerta.CDS.1363

2. dTDPglucose 4,6-hydro-lyase, EC 4.2.1.46
   dTDPglucose → H2O + dTDP-4-oxo-6-deoxy-D-glucose  (cytosol)
   Genes: Desemzia_incerta.CDS.1361 and Desemzia_incerta.CDS.1361_mRNA

3. dTDP-4-dehydro-6-deoxy-D-glucose 3,5-epimerase, EC 5.1.3.13
   dTDP-4-oxo-6-deoxy-D-glucose ⇌ dTDP-4-oxo-L-rhamnose  (cytosol)
   Genes: Desemzia_incerta.CDS.1362_mRNA and Desemzia_incerta.CDS.1362

4. dTDP-6-deoxy-L-mannose:NADP+ 4-oxidoreductase, EC 1.1.1.133
   NADP + dTDP-rhamnose ⇌ NADPH + H+ + dTDP-4-oxo-L-rhamnose  (cytosol)
   Genes: Desemzia_incerta.CDS.1360 and Desemzia_incerta.CDS.1360_mRNA

5. 1D-myo-Inositol 3-phosphate phosphohydrolase, EC 3.1.3.25
   H2O + Inositol 3-phosphate → Phosphate + L-Inositol  (cytosol)
   Genes: Desemzia_incerta.CDS.1298_mRNA and Desemzia_incerta.CDS.1298

6. ATP:D-glucose 6-phosphotransferase, EC 2.7.1.2, 2.7.1.1
   ATP + D-Glucose ⇌ ADP + H+ + D-glucose-6-phosphate  (cytosol)
   Genes: Desemzia_incerta.CDS.981 and Desemzia_incerta.CDS.981_mRNA

Subsystem: Streptomycin biosynthesis